Pyrimidine metabolism in an organism or community that the file does not name
Subsystem of 29914471_MC_GEM (izzymgm/SBMLfiles_kbase), a genome-scale metabolic model of an organism or community that the file does not name. It holds 14 reactions and 20 genes.
The model file names no subsystems; reactions are grouped by the subsystem or pathway that their identifiers have in BiGG, VMH, KEGG or MetaCyc, so a group may be only a fragment of its pathway.

- 2 ATP + L-glutamine + hydrogen carbonate + H2O → L-glutamate + carbamoyl phosphate + 2 ADP + phosphate + 2 H+ in the CCO-CYTOSOL. CARBPSYN-RXN (EC 6.3.5.5), encoded by blongannot.CDS.3433 [G18U5-5000] and blongannot.CDS.3434 [G18U5-4999]. Rhea 18634; KEGG R00575.
- L-aspartate + carbamoyl phosphate → H+ + N-carbamoyl-L-aspartate + phosphate in the CCO-CYTOSOL. ASPCARBTRANS-RXN (EC 2.1.3.2), encoded by blongannot.CDS.2863 [G18U5-5627] and blongannot.CDS.2864 [G18U5-5626]. Rhea 20016; KEGG R01397.
- H+ + N-carbamoyl-L-aspartate → (S)-dihydroorotate + H2O in the CCO-CYTOSOL. DIHYDROOROT-RXN (EC 3.5.2.3), encoded by blongannot.CDS.2865 [G18U5-5625]. Rhea 24299; KEGG R01993.
- (S)-dihydroorotate + NAD+ → H+ + orotate + NADH in the CCO-CYTOSOL. OROTATE-REDUCTASE-NADH-RXN (EC 1.3.1.14), encoded by blongannot.CDS.2867 [G18U5-5623]. Rhea 13513; KEGG R01869.
- 5-phospho-alpha-D-ribose 1-diphosphate + orotate → orotidine 5'-phosphate + diphosphate in the CCO-CYTOSOL. OROPRIBTRANS-RXN (EC 2.4.2.10), encoded by blongannot.CDS.2869 [G18U5-5621]. Rhea 10383; KEGG R01870.
- H+ + orotidine 5'-phosphate → CO2 + UMP in the CCO-CYTOSOL. OROTPDECARB-RXN (EC 4.1.1.23), encoded by blongannot.CDS.3432 [G18U5-5001] or blongannot.CDS.2866 [G18U5-5624]. Rhea 11597; KEGG R00965.
- ATP + UMP → ADP + UDP in the CCO-CYTOSOL. RXN-12002 (EC 2.7.4.14, 2.7.4.22), encoded by blongannot.CDS.3129 [G18U5-5326] or blongannot.CDS.3186 [G18U5-5266]. Rhea 24401; KEGG R00158.
- (S)-dihydroorotate + fumarate → orotate + succinate in the CCO-CYTOSOL. RXN-9929 (EC 1.3.98.1), encoded by blongannot.CDS.3821 [G18U5-4577] or (blongannot.CDS.2867 [G18U5-5623] and blongannot.CDS.2868 [G18U5-5622]) or blongannot.CDS.2435 [G18U5-6081]. Rhea 30062; KEGG R01867.
- UDP + ATP → UTP + ADP in the CCO-CYTOSOL. UDPKIN-RXN (EC 2.7.4.6), no gene assigned. Rhea 25099; KEGG R00156.
- ATP + UTP + L-glutamine + H2O → 2 H+ + ADP + phosphate + CTP + L-glutamate in the CCO-CYTOSOL. CTPSYN-RXN (EC 6.3.4.2), encoded by blongannot.CDS.2789 [G18U5-5706] or blongannot.CDS.1319 [G18U5-5138]. Rhea 26427; KEGG R00573.
- ATP + dTMP → ADP + dTDP in the CCO-CYTOSOL. DTMPKI-RXN (EC 2.7.4.12, 2.7.4.13, 2.7.4.9), encoded by blongannot.CDS.2194 [G18U5-6348]. Rhea 13518; KEGG R02094.
- dTDP + ATP → dTTP + ADP in the CCO-CYTOSOL. DTDPKIN-RXN (EC 2.7.4.6), no gene assigned. Rhea 27683; KEGG R02093.
- H+ + H2O + dCTP → ammonium + dUTP in the CCO-CYTOSOL. DCTP-DEAM-RXN (EC 3.5.4.13), encoded by blongannot.CDS.3949 [G18U5-4430]. Rhea 22681; KEGG R02325.
- dUTP + H2O → H+ + dUMP + diphosphate in the CCO-CYTOSOL. DUTP-PYROP-RXN (EC 3.6.1.19, 3.6.1.23), encoded by blongannot.CDS.3220 [G18U5-5228] or blongannot.CDS.2812 [G18U5-5682]. Rhea 10249; KEGG R02100.